One subsystem of AGORA2 Campylobacter jejuni subsp jejuni HB93 13, a genome-scale metabolic model of Campylobacter jejuni subsp jejuni HB93 13, version 2.01: 4 reactions and 1 gene.

reaction | equation | compartment | EC | gene rule | PMID
GD1b synthase | CMP-N-acetyl-beta-neuraminate(2-) + ganglioside GM1 <=> CMP + GD1b + H+ | cytosol | - | CJJHB9313_RS07830 | -
GD2 synthase | N-Acetyl-D-galactosaminyl-1,4-beta-N-acetylneuraminyl-2,3-alpha-D- galactosyl-1,4-beta-D-glucosylceramide + CMP-N-acetyl-beta-neuraminate(2-) <=> CMP + GD2 + H+ | cytosol | - | CJJHB9313_RS07830 | -
GQ1 synthase | CMP-N-acetyl-beta-neuraminate(2-) + GT1a <=> CMP + GQ1 + H+ | cytosol | - | CJJHB9313_RS07830 | -
GT1b synthase | CMP-N-acetyl-beta-neuraminate(2-) + N-acetylneuraminosyl-D-galactosyl-N-acetyl-D-galactosaminyl-(N-acetylneuraminosyl)-D-galactosyl-D-glucosylceramide dianion <=> CMP + GT1b + H+ | cytosol | - | CJJHB9313_RS07830 | -

Subsystem: O-glycan degradation